One subsystem of 1263761.3 (emmamglass/Bacterial_Pathogens_GENRE_Database), a genome-scale metabolic model of Mycoplasmoides pneumoniae 39443: 8 reactions and 5 genes.
The model file names no subsystems; reactions are grouped by the subsystem or pathway that their identifiers have in BiGG, VMH, KEGG or MetaCyc, so a group may be only a fragment of its pathway.
Gene identifiers with a prefix, such as mpn:MPN561, appear to be sequence matches in KEGG and can belong to other species.

- 5-Fluorouridine + ATP <=> 5-Fluorouridine monophosphate + ADP + H+ in the cytosol. ATP:5-fluorouridine 5'-phosphotransferase (EC 2.7.1.48), encoded by mpn:MPN561.
- 6-Methylmercaptopurine + PRPP <=> 6-Methylthioinosine-5'-monophosphate + PPi + H+ in the cytosol. 6-Methylthiopurine 5'-Monophosphate Ribonucleotide:Diphosphate Phospho-D-Ribosyltransferase (EC 2.4.2.8), encoded by mpm:MPNA6720.
- Mercaptopurine + PRPP <=> 6-Thioinosine 5'-monophosphate + PPi + H+ in the cytosol. 6-Thioinosine 5'-Monophosphate:Diphosphate Phospho-D-Ribosyltransferase (EC 2.4.2.8), encoded by mpm:MPNA6720.
- Thioguanine + PRPP <=> 6-Thioguanosine monophosphate + PPi + H+ in the cytosol. 6-Thioguanosine Monophosphate:Diphosphate Phospho-D-Ribosyltransferase (EC 2.4.2.8), encoded by mpm:MPNA6720.
- 5-FU + 5-Deoxyribose-1-phosphate => Doxifluridine + Phosphate in the cytosol. 5'-deoxy-5-fluorouridine:phosphate deoxy-alpha-D-ribosyltransferase (EC 2.4.2.4), encoded by mpm:MPNA0640.
- 5'-Deoxy-5-fluorocytidine + H2O + H+ <=> Doxifluridine + NH3 in the cytosol. 5'-deoxy-5-fluorocytidine aminohydrolase (EC 3.5.4.5), encoded by mpn:MPN065.
- deoxyribose-1-phosphate + 5-FU => Floxuridine + Phosphate in the cytosol. 5-fluorodeoxyuridine:phosphate deoxy-alpha-D-ribosyltransferase (EC 2.4.2.4), encoded by mpm:MPNA0640.
- ATP + Floxuridine <=> 5-Fluorodeoxyuridine monophosphate + ADP + H+ in the cytosol. ATP:5-fluorodeoxyuridine 5'-phosphotransferase (EC 2.7.1.21), encoded by mpm:MPNA0440.

Genes: mpn:MPN561, mpm:MPNA6720, mpm:MPNA0640, mpn:MPN065, mpm:MPNA0440

Subsystem: Drug metabolism - other enzymes